One subsystem of Enterococcus faecium 504 (maitevs/proyecto_redes), a genome-scale metabolic model of Enterococcus faecium 504: 6 reactions and 15 genes.
The model file names no subsystems; reactions are grouped by the subsystem or pathway that their identifiers have in BiGG, VMH, KEGG or MetaCyc, so a group may be only a fragment of its pathway.

- N-acetyl-D-mannosamine 6-phosphate(2-) + H2O + Phosphoenolpyruvate => N-Acetylneuraminate 9-phosphate + phosphate in the cytosol. N-Acetylneuraminate 9-Phosphate Pyruvate-Lyase (Pyruvate-Phosphorylating) (EC 2.5.1.57), encoded by WP_002318393.1.
- H2O + UDP-N-acetyl-alpha-D-glucosamine(2-) <=> N-acetyl-D-mannosamine + H+ + UDP in the cytosol. UDP-N-acetyl-D-glucosamine 2-epimerase (Hydrolysis) (EC 3.2.1.183, 5.1.3.14, 5.1.3.7), encoded by HMPREF1347_RS13730 or WP_002377397.1 or HMPREF1347_RS13755 or WP_002377389.1.
- N-acetyl-D-mannosamine + H2O + Phosphoenolpyruvate => N-acetylneuraminate + phosphate in the cytosol. N-acetylneuraminate synthase, encoded by WP_002318393.1.
- Phosphoenolpyruvate + UDP-N-acetyl-alpha-D-glucosamine(2-) <=> phosphate + UDP-N-acetyl-3-O-(1-carboxyvinyl)-D-glucosamine in the cytosol. UDP-N-acetylglucosamine 1-carboxyvinyltransferase (EC 2.5.1.7), encoded by HMPREF1347_RS04545 or HMPREF1347_RS14135 or WP_002336811.1 or WP_002299679.1.
- UDP-N-acetyl-D-mannosamine + Undecaprenyl diphospho-N-acetyl-glucosamine <=> N-Acetyl-beta-D-mannosaminyl-1,4-N-acetyl-D- glucosaminyldiphosphoundecaprenol + H+ + UDP in the cytosol. Beta-1,4-N-acetylmannosaminyltransferase, no gene assigned.
- UDP-glucosamine <=> UDP-galactosamine in the cytosol. UDPglucosamine 4-epimerase, encoded by WP_002376884.1 or WP_002314709.1 or HMPREF1347_RS16095 or HMPREF1347_RS12880 or WP_002377402.1 or HMPREF1347_RS13775.

Subsystem: Aminosugar metabolism